sma_target_model_sco (kaist-sbml/gem): Fructose and mannose metabolism
Organism: an organism or community that the file does not name
8 reactions and 9 genes.

1. alpha-D-Glucose aldose-ketose-isomerase (R00878)
   alpha-D-glucose <=> D-Fructose  (cytoplasm)
   Genes: SAP1_RS27500 or SAP1_RS09405 or SAP1_RS27475 or SAP1_RS11670 or SAP1_RS09655 or SAP1_RS24415

2. protein-N(pi)-phosphohistidine:D-fructose 1-phosphotransferase (R03232)
   D-Fructose 1-phosphate + Protein <=> D-Fructose + Protein  (cytoplasm)
   Genes: SAP1_RS20335

3. protein-N(pi)-phosphohistidine:L-sorbose 1-phosphotransferase (R04076)
   Protein + keto-L-sorbose <=> Protein + Sorbose  (cytoplasm)
   Genes: SAP1_RS20335

4. protein-N(pi)-phosphohistidine:mannitol 1-phosphotransferase (R02704)
   Protein + D-Mannitol <=> Protein + D-mannitol 1-phosphate  (cytoplasm)
   Genes: SAP1_RS20335

5. protein-N(pi)-phosphohistidine:D-mannose 6-phosphotransferase (R02630)
   Protein + D-Mannose <=> Protein + D-Mannose 6-phosphate  (cytoplasm)
   Genes: SAP1_RS20335

6. protein-N(pi)-phosphohistidine:D-sorbitol 6-phosphotransferase (R05820)
   D-Sorbitol + Protein <=> Protein + D-glucitol 6-phosphate  (cytoplasm)
   Genes: SAP1_RS20335

7. D-mannose-6-phosphate aldose-ketose-isomerase (R01819)
   beta-D-fructofuranose 6-phosphate(2-) <=> D-Mannose 6-phosphate  (cytoplasm)
   Genes: SAP1_RS26110

8. Poly(beta-D-1,4-mannuronide) lyase (R03706)
   (Alginate)n <=> Oligouronide  (cytoplasm)
   Genes: SAP1_RS04490

Genes: SAP1_RS20335, SAP1_RS27500, SAP1_RS09405, SAP1_RS27475, SAP1_RS11670, SAP1_RS09655, SAP1_RS24415, SAP1_RS26110, SAP1_RS04490